One subsystem of AGORA2 Lactobacillus salivarius NIAS840, a genome-scale metabolic model of Lactobacillus salivarius NIAS840, version 2.01: 19 reactions and 32 genes.
Reactions are grouped by the subsystem they have in other AGORA2 strains.

1. ATP:erythritol 4-phosphotransferase
   ATP + Erythritol <-> ADP + D-Erythritol 4-phosphate  (cytoplasm)
   Genes: NIAS840_RS00940 or WP_034990226.1

2. Fucokinase, EC 2.7.1.52
   ATP + L-fucose -> ADP + L-Fucose 1-phosphate + H+  (cytoplasm)
   Genes: NIAS840_RS00705 or WP_003704960.1

3. mannitol-1-phosphate 5-dehydrogenase, EC 1.1.1.17
   D-Mannitol 1-phosphate + NAD+ <-> D-Fructose 6-phosphate + H+ + NADH  (cytoplasm)
   Genes: NIAS840_RS03035 or WP_034990321.1 or NIAS840_RS03035 or WP_034990321.1

4. ADP:D-fructose-6-phosphate 1-phosphotransferase
   ADP + D-Fructose 6-phosphate <-> AMP + D-Fructose 1,6-bisphosphate + H+  (cytoplasm)
   Genes: NIAS840_RS04355 or WP_003705805.1

5. ITP:D-fructose-6-phosphate 1-phosphotransferase
   D-Fructose 6-phosphate + ITP(3-) <-> D-Fructose 1,6-bisphosphate + H+ + IDP(3-)  (cytoplasm)
   Genes: WP_003705557.1 or NIAS840_RS04935 or NIAS840_RS03200 or WP_003705909.1

6. D-Fructose-6-phosphate D-erythrose-4-phosphate-lyase, EC 4.1.2.22
   D-Fructose 6-phosphate + phosphate -> Acetyl phosphate + D-Erythrose 4-phosphate + H2O  (cytoplasm)
   Genes: NIAS840_RS02480

7. Mannose-6-Phosphate Isomerase, EC 5.3.1.8
   D-Mannose 6-phosphate <-> D-Fructose 6-phosphate  (cytoplasm)
   Genes: NIAS840_RS03010 or WP_003705525.1

8. sorbitol-6-phosphate dehydrogenase, EC 1.1.1.140
   NAD+ + D-Sorbitol 6-phosphate <-> D-Fructose 6-phosphate + H+ + NADH  (cytoplasm)
   Genes: WP_003706895.1 or NIAS840_RS09385 or PTA89_RS09795 or NIAS840_RS09605 or NIAS840_RS09605 or NIAS840_RS09385 or PTA89_RS09795 or WP_003706895.1

9. UTP:D-Fructose-6-Phosphate 1-Phosphotransferase
   D-Fructose 6-phosphate + UTP -> D-Fructose 1,6-bisphosphate + H+ + UDP  (cytoplasm)
   Genes: WP_003705557.1 or NIAS840_RS03200 or WP_003705909.1 or NIAS840_RS04935

10. Alpha-galactosidase (EC 3.2.1.22)
   H2O + mannotriose (beta-1,4) <-> D-Galactose + Melibiose  (cytoplasm)
   Genes: NIAS840_RS04090 or NIAS840_RS07090 or WP_003705761.1 or WP_003706411.1

11. Phosphomannomutase, EC 5.4.2.8
   D-Mannose 1-phosphate <-> D-Mannose 6-phosphate  (cytoplasm)
   Genes: NIAS840_RS07905

12. Rhamnulose-1-phosphate aldolase, EC 4.1.2.19
   L-Rhamnulose 1-phosphate <-> Dihydroxyacetone phosphate + (S)-lactaldehyde  (cytoplasm)
   Genes: NIAS840_RS02480

13. D-Fructose 1-Phosphate D-Glyceraldehyde-3-Phosphate-Lyase, EC 4.1.2.13
   D-Fructose 1-phosphate <-> Dihydroxyacetone phosphate + D-Glyceraldehyde  (cytoplasm)
   Genes: NIAS840_RS04290

14. Triokinase, EC 2.7.1.28
   ATP + D-Glyceraldehyde -> ADP + Glyceraldehyde 3-phosphate + H+  (cytoplasm)
   Genes: NIAS840_RS03415 or WP_003705601.1

15. salicylaldehyde:NAD+ oxidoreductase
   H2O + NAD+ + Salicylaldehyde <-> 2 H+ + NADH + Salicylic acid, o-Hydroxybenzoic acid  (cytoplasm)
   Genes: WP_003704849.1 or NIAS840_RS00210

16. xylose isomerase, EC 5.3.1.5
   D-glucose <-> D-Fructose  (cytoplasm)
   Genes: PTA89_RS02655 or NIAS840_RS04680

17. Hexokinase (D-Fructose:ATP), EC 2.7.1.1, 2.7.1.4
   ATP + D-Fructose -> ADP + D-Fructose 6-phosphate + H+  (cytoplasm)

18. Ketohexokinase, EC 2.7.1.3
   ATP + D-Fructose -> ADP + D-Fructose 1-phosphate + H+  (cytoplasm)
   Genes: NIAS840_RS02610

19. UTP:D-Tagatose 6-phosphate 1-phosphotransferase
   D-Tagatose 6-phosphate + UTP <-> H+ + D-Tagatose 1,6-biphosphate + UDP  (cytoplasm)
   Genes: WP_003705557.1 or WP_003705909.1 or NIAS840_RS03200 or NIAS840_RS04935

Subsystem: Fructose and mannose metabolism